Sulfur metabolism in Ureibacillus thermosphaericus str. Thermo-BF
Subsystem of AGORA 1.03 Ureibacillus thermosphaericus str. Thermo-BF, a genome-scale metabolic model of Ureibacillus thermosphaericus str. Thermo-BF. It holds 5 reactions and 10 genes.

1. Adenosine phosphosulfate reductase (Menaquinol)
   Menaquinol 8 + Phosphoadenosine phosphosulfate => 2 H+ + Menaquinone 8 + adenosine 3,5-bismonophosphate(4-) + Sulfite  (cytosol)
   Genes: 1160707.3.peg.2425

2. Thiosulfate thiol sulfurtransferase
   2 Reduced glutathione + thiosulfate(2-) <=> Oxidized glutathione + Hydrogen sulfide + Sulfite  (cytosol)
   Genes: g.24961.CDS.64 or g.24961.CDS.625 or g.24961.CDS.2021

3. Sulfate adenyltransferase, EC 2.7.7.4
   ATP + GTP + H2O + sulfate => 5-adenylyl sulfate(2-) + GDP + phosphate + Diphosphate  (cytosol)
   Genes: 1160707.3.peg.2424

4. AMP,sulfite:thioredoxin-disulfide oxidoreductase(adenosine-5-phosphosulfate-forming)
   H2O + Phosphoadenosine phosphosulfate + Reduced thioredoxin => AMP + 2 H+ + phosphate + Sulfite + Oxidized thioredoxin  (cytosol)
   Genes: g.24961.CDS.2060 and g.24961.CDS.2060

5. Thioredoxin reductase (EC 1.8.1.9)
   H+ + NADPH + Oxidized thioredoxin <=> NADP+ + Reduced thioredoxin  (cytosol)
   Genes: g.24961.CDS.1717 or g.24961.CDS.2488 or g.24961.CDS.97 or g.24961.CDS.1077